One subsystem of GCA_030284685.1 (dienerlab/2026_strain_course), a genome-scale metabolic model of an organism or community that the file does not name: 29 reactions and 1 gene.

1. Succinyl-CoA:acetyl-CoA C-acyltransferase, EC 2.3.1.16, 2.3.1.9
   CoA + 3-Oxoadipyl-CoA → Acetyl-CoA + Succinyl-CoA  (cytosol)

2. Acetyl-CoA:acetyl-CoA C-acetyltransferase, EC 2.3.1.16, 2.3.1.9
   2 Acetyl-CoA ⇌ CoA + Acetoacetyl-CoA  (cytosol)

3. (R)-3-Hydroxybutanoyl-CoA:NADP+ oxidoreductase, EC 1.1.1.36
   H+ + NADPH + Acetoacetyl-CoA → NADP + (R)-3-Hydroxybutanoyl-CoA  (cytosol)
   Genes: JASUZV010000016_1_15

4. (S)-3-Hydroxybutanoyl-CoA:NADP+ oxidoreductase, EC 1.1.1.36
   2 H+ + NADPH + Acetoacetyl-CoA → NADP + 3-Hydroxybutanoyl-CoA  (cytosol)
   Genes: JASUZV010000016_1_15

5. 3_Hydroxybutyryl_CoA_reductase, EC 1.1.1.36
   NAD + M_3_Hydroxybutyryl_CoA ⇌ 2 H+ + NADH + Acetoacetyl-CoA  (cytosol)
   Genes: JASUZV010000016_1_15

6. acetyl-CoA:propanoyl-CoA 2-C-acetyltransferase, EC 2.3.1.16, 2.3.1.9
   Acetyl-CoA + Propionyl-CoA ⇌ CoA + 2-Methylacetoacetyl-CoA  (cytosol)

7. butanoyl-CoA:acetyl-CoA C-butanoyltransferase, EC 2.3.1.16, 2.3.1.9
   Acetyl-CoA + Butyryl-CoA ⇌ CoA + 3-Oxohexanoyl-CoA  (cytosol)

8. (3R)-3-Hydroxyacyl-CoA:NADP+ oxidoreductase, EC 1.1.1.36
   H+ + NADPH + 3-Oxohexanoyl-CoA ⇌ NADP + (R)-Hydroxyhexanoyl-CoA  (cytosol)
   Genes: JASUZV010000016_1_15

9. Octanoyl-CoA:acetyl-CoA C-acyltransferase, EC 2.3.1.16, 2.3.1.9
   Acetyl-CoA + Octanoyl-CoA ⇌ CoA + 3-Oxodecanoyl-CoA  (cytosol)

10. (3R)-3-Hydroxyacyl-CoA:NADP+ oxidoreductase, EC 1.1.1.36
   H+ + NADPH + 3-Oxodecanoyl-CoA ⇌ NADP + (R)-Hydroxydecanoyl-CoA  (cytosol)
   Genes: JASUZV010000016_1_15

11. myristoyl-CoA:acetylCoA C-myristoyltransferase, EC 2.3.1.16, 2.3.1.9
   Acetyl-CoA + Myristoyl-CoA ⇌ CoA + 3-Oxopalmitoyl-CoA  (cytosol)

12. Decanoyl-CoA:acetyl-CoA C-acyltransferase, EC 2.3.1.16, 2.3.1.9
   Acetyl-CoA + Decanoyl-CoA ⇌ CoA + 3-Oxododecanoyl-CoA  (cytosol)

13. (R)-Hydroxyacyl-CoA:NADP oxidoreductase, EC 1.1.1.36
   H+ + NADPH + 3-Oxododecanoyl-CoA ⇌ NADP + (R)-3-Hydroxydodecanoyl-CoA  (cytosol)
   Genes: JASUZV010000016_1_15

14. Hexanoyl-CoA:acetyl-CoA C-acyltransferase, EC 2.3.1.16, 2.3.1.9
   Acetyl-CoA + Hexanoyl-CoA ⇌ CoA + 3-Oxooctanoyl-CoA  (cytosol)

15. (3R)-3-Hydroxyacyl-CoA:NADP+ oxidoreductase, EC 1.1.1.36
   H+ + NADPH + 3-Oxooctanoyl-CoA ⇌ NADP + (R)-Hydroxyoctanoyl-CoA  (cytosol)
   Genes: JASUZV010000016_1_15

16. rxn03796, EC 2.3.1.16, 2.3.1.9
   CoA + Benzoyl acetyl-CoA ⇌ H+ + Acetyl-CoA + Benzoyl-CoA  (cytosol)

17. Acyl-CoA:acetyl-CoA C-acyltransferase, EC 2.3.1.16, 2.3.1.9
   Acetyl-CoA + Acyl-CoA ⇌ CoA + 3-Oxoacyl-CoA  (cytosol)

18. (3R)-3-Hydroxyacyl-CoA:NADP+ oxidoreductase, EC 1.1.1.36
   NADP + (R)-3-Hydroxyacyl-CoA ⇌ H+ + NADPH + 3-Oxoacyl-CoA  (cytosol)

19. Lauroyl-CoA:acetyl-CoA C-acyltransferase, EC 2.3.1.16, 2.3.1.9
   Acetyl-CoA + Lauroyl-CoA ⇌ CoA + 3-Oxotetradecanoyl-CoA  (cytosol)

20. (3R)-3-Hydroxyacyl-CoA:NADP+ oxidoreductase, EC 1.1.1.36
   H+ + NADPH + 3-Oxotetradecanoyl-CoA ⇌ NADP + (R)-3-hydroxytetradecanoyl-coa  (cytosol)
   Genes: JASUZV010000016_1_15

21. rxn07681, EC 2.3.1.16, 2.3.1.9
   Acetyl-CoA + OPC6-CoA ⇌ CoA + 3-Oxo-OPC8-CoA  (cytosol)

22. rxn07685, EC 2.3.1.16, 2.3.1.9
   Acetyl-CoA + OPC4-CoA ⇌ CoA + 3-Oxo-OPC6-CoA  (cytosol)

23. rxn07689, EC 2.3.1.16, 2.3.1.9
   Acetyl-CoA + (+)-7-Isojasmonic acid CoA ⇌ CoA + 3-Oxo-OPC4-CoA  (cytosol)

24. rxn07727, EC 2.3.1.16, 2.3.1.9
   Acetyl-CoA + (4Z,7Z,10Z,13Z,16Z,19Z)-Docosahexaenoyl-CoA ⇌ CoA + (6Z,9Z,12Z,15Z,18Z,21Z)-3-Oxotetracosahexa-6,9,12,15,18,21-enoyl-CoA  (cytosol)

25. rxn07743, EC 2.3.1.16, 2.3.1.9
   Acetyl-CoA + (4Z,7Z,10Z,13Z,16Z)-Docosapentaenoyl-CoA ⇌ CoA + (6Z,9Z,12Z,15Z,18Z)-3-Oxotetracosapenta-6,9,12,15,18-enoyl-CoA  (cytosol)

26. 7-methyl-3-oxo-6-octenoyl-CoA:acetyl-CoA C-acyltransferase, EC 2.3.1.16, 2.3.1.9
   CoA + 7-Methyl-3-oxo-6-octenoyl-CoA ⇌ Acetyl-CoA + 5-Methylhex-4-enoyl-CoA  (cytosol)

27. 3-methylcrotonyl-CoA:acetyl-CoA C-acyltransferase, EC 2.3.1.16, 2.3.1.9
   CoA + 5-Methyl-3-oxo-4-hexenoyl-CoA ⇌ H+ + Acetyl-CoA + Dimethylacryloyl-CoA  (cytosol)

28. acetyl-CoA C-acyltransferase, putative / 3-ketoacyl-CoA thiolase, putative, EC 2.3.1.16, 2.3.1.9
   CoA + 3alpha,7alpha-Dihydroxy-5beta-24-oxocholestanoyl-CoA → Propionyl-CoA + Chenodeoxyglycocholoyl-CoA  (cytosol)

29. 3-ketoacyl-CoA thiolase, EC 2.3.1.16, 2.3.1.9
   CoA + 3-Oxostearoyl-CoA → H+ + Acetyl-CoA + Palmitoyl-CoA  (cytosol)

Subsystem: polyhydroxybutanoate biosynthesis